Fructose and mannose metabolism in Pseudomonas aeruginosa
Subsystem of Pseudomonas_aeruginosa_T63266_SEED_model (liaochen1988/Source_code_for_Pseudomonas_Metabolomics_Paper), a genome-scale metabolic model of Pseudomonas aeruginosa. It holds 10 reactions and 13 genes.
The model file names no subsystems; reactions are grouped by the subsystem or pathway that their identifiers have in BiGG, VMH, KEGG or MetaCyc, so a group may be only a fragment of its pathway.

- ATP + D-fructose-1-phosphate <=> ADP + H+ + D-fructose-1,6-bisphosphate in the cytosol_0. ATP:D-fructose-1-phosphate 6-phosphotransferase (EC 2.7.1.56), encoded by unknown gene and fig|287.6635.peg.1449.
- ATP + L-Fucose <=> ADP + H+ + L-Fucose 1-phosphate in the cytosol_0. ATP:6-deoxy-L-galactose 1-phosphotransferase (EC 2.7.1.52), encoded by fig|287.6635.peg.1449.
- D-fructose-1-phosphate <=> Glycerone-phosphate + D-Glyceraldehyde in the cytosol_0. D-Fructose 1-phosphate D-glyceraldehyde-3-phosphate-lyase (EC 4.1.2.13), encoded by fig|287.6635.peg.596.
- L-Rhamnulose 1-phosphate <=> Glycerone-phosphate + L-Lactaldehyde in the cytosol_0. L-Rhamnulose-1-phosphate lactaldehyde-lyase (EC 4.1.2.19), encoded by fig|287.6635.peg.1394.
- ATP + D-Glyceraldehyde <=> ADP + H+ + Glyceraldehyde3-phosphate in the cytosol_0. ATP:D-glyceraldehyde 3-phosphotransferase (EC 2.7.1.28), encoded by fig|287.6635.peg.4239.
- NAD + D-Mannitol <=> NADH + H+ + D-Fructose in the cytosol_0. D-Mannitol:NAD+ 2-oxidoreductase (EC 1.1.1.11, 1.1.1.124, 1.1.1.138), encoded by fig|287.6635.peg.2847.
- D-mannose-6-phosphate <=> D-Mannose1-phosphate in the cytosol_0. D-Mannose 6-phosphate 1,6-phosphomutase (EC 5.4.2.8), encoded by fig|287.6635.peg.5868 or fig|287.6635.peg.2092.
- GTP + D-Mannose1-phosphate <=> PPi + GDP-mannose in the cytosol_0. GTP:alpha-D-mannose-1-phosphate guanylyltransferase (EC 2.7.7.13), encoded by (fig|287.6635.peg.1459 or fig|287.6635.peg.6003 or fig|287.6635.peg.2961) or (fig|287.6635.peg.2961 or fig|287.6635.peg.6003 or fig|287.6635.peg.1459).
- GDP-mannose => H2O + GDP-4-dehydro-D-rhamnose in the cytosol_0. GDP mannose 4 6 hydro lyase GDP 4 dehydro 6 deoxy D mannose forming (EC 4.2.1.47), encoded by fig|287.6635.peg.6005 or fig|287.6635.peg.6004.
- H2O + 2 NAD + GDP-mannose <=> 2 NADH + 3 H+ + GDP-D-mannuronate in the cytosol_0. GDP-D-mannose:NAD+ 6-oxidoreductase (EC 1.1.1.132), encoded by fig|287.6635.peg.1470 or fig|287.6635.peg.1470.